KBase model GCF_000017105.1: Glyoxylate and dicarboxylate metabolism
Organism: Coxiella burnetii Dugway 5J108-111
5 reactions and 4 genes.
The model file names no subsystems; reactions are grouped by the subsystem or pathway that their identifiers have in BiGG, VMH, KEGG or MetaCyc, so a group may be only a fragment of its pathway.

1. hydrogen-peroxide:hydrogen-peroxide oxidoreductase (rxn00006_c0), EC 1.11.1.21, 1.11.1.6
   2 H2O2 -> 2 H2O + O2  (cytosol)
   Genes: CBUD_RS09055

2. 4-hydroxy-2-oxoglutarate glyoxylate-lyase (pyruvate-forming) (rxn00328_c0), EC 4.1.3.16, 4.1.3.42
   4-Hydroxy-2-oxoglutarate <-> Pyruvate + Glyoxalate  (cytosol)
   Genes: CBUD_RS06845

3. L-Glutamate:ferredoxin oxidoreductase (transaminating) (rxn12822_c0), EC 1.4.7.1
   2 L-Glutamate + 2 Oxidizedferredoxin <-> 2-Oxoglutarate + L-Glutamine + 2 H+ + 2 Reducedferredoxin  (cytosol)
   Genes: CBUD_RS06485

4. 2-Phosphoglycolate phosphohydrolase (rxn00980_c0), EC 3.1.3.18
   H2O + 2-Phosphoglycolate -> Phosphate + Glycolate  (cytosol)
   Genes: CBUD_RS06230

5. glycine synthase (rxn00908_c0), EC 1.4.4.2, 1.8.1.4, 2.1.2.10
   NADH + CO2 + NH3 + 5-10-Methylenetetrahydrofolate -> NAD + Glycine + Tetrahydrofolate  (cytosol)